One carbon pool by folate in Adlercreutzia equolifaciens
Subsystem of 446660.0 (lanl/friendlyNets), a genome-scale metabolic model of Adlercreutzia equolifaciens. It holds 10 reactions and 7 genes.
The model file names no subsystems; reactions are grouped by the subsystem or pathway that their identifiers have in BiGG, VMH, KEGG or MetaCyc, so a group may be only a fragment of its pathway.

reaction | equation | compartment | EC | gene rule | PMID
5-methyltetrahydrofolate:NADP+ oxidoreductase | NADP + 5-Methyltetrahydrofolate <-> NADPH + 5-10-Methylenetetrahydrofolate + H+ | cytosol | 1.5.1.20 | WP_270356432.1 | -
5,10-methylenetetrahydrofolate:NADP+ oxidoreductase | NADP + 5-10-Methylenetetrahydrofolate <-> 5-10-Methenyltetrahydrofolate + NADPH | cytosol | 1.5.1.5 | WP_270356176.1 | -
5,10-Methenyltetrahydrofolate 5-hydrolase(decyclizing) | H2O + 5-10-Methenyltetrahydrofolate <-> H+ + 10-Formyltetrahydrofolate | cytosol | 3.5.4.9 | WP_270356176.1 | -
5-Formiminotetrahydrofolate ammonia-lyase (cyclizing) | NH3 + 5-10-Methenyltetrahydrofolate -> 5-Formiminotetrahydrofolate + 2 H+ | cytosol | 4.3.1.4 | WP_270356174.1 | -
rxn03005 | N-Formyl-GAR + 2 H+ + Tetrahydrofolate <-> GAR + H2O + 5-10-Methenyltetrahydrofolate | cytosol | 2.1.2.2 | WP_270358055.1 | -
S-Aminomethyldihydrolipoylprotein:(6S)-tetrahydrofolate aminomethyltransferase (ammonia-forming) | H2O + 5-10-Methenyltetrahydrofolate <-> H+ + 5-Formyltetrahydrofolate | cytosol | 2.1.2.10 | WP_270357260.1 | -
5-Formyltetrahydrofolate cyclo-ligase (ADP-forming) | 5-Formyltetrahydrofolate + ATP -> ADP + Phosphate + 5-10-Methenyltetrahydrofolate | cytosol | 6.3.3.2 | WP_270357598.1 | -
Dihydrofolate:NADP+ oxidoreductase | Folate + NADPH + H+ -> NADP + Dihydrofolate | cytosol | 1.5.1.3 | - | -
5,6,7,8-Tetrahydrofolate:NADP+ oxidoreductase | NADPH + H+ + Dihydrofolate -> NADP + Tetrahydrofolate | cytosol | 1.5.1.3 | - | -
Formate:tetrahydrofolate ligase (ADP-forming) | ATP + Formate + Tetrahydrofolate -> ADP + Phosphate + 10-Formyltetrahydrofolate | cytosol | 6.3.4.3 | WP_022740464.1 | -

Genes: WP_270356432.1, WP_270356176.1, WP_270356174.1, WP_270357598.1, WP_022740464.1, WP_270358055.1, WP_270357260.1